sucrose biosynthesis III in an organism or community that the file does not name
Subsystem of GCA_042849935.1 (dienerlab/2026_strain_course), a genome-scale metabolic model of an organism or community that the file does not name. It holds 4 reactions and 2 genes.

reaction | equation | compartment | EC | gene rule | PMID
rxn00558_c0: D-glucose-6-phosphate aldose-ketose-isomerase | D-glucose-6-phosphate ⇌ D-fructose-6-phosphate | cytosol | 5.3.1.9 | BAABZL010000001_1_1672 or BAABZL010000001_1_328 | -
rxn02380_c0: beta-D-Glucose 6-phosphate ketol-isomerase | beta-D-Glucose 6-phosphate ⇌ D-fructose-6-phosphate | cytosol | 5.3.1.9 | BAABZL010000001_1_1672 or BAABZL010000001_1_328 | -
rxn01977_c0: alpha-D-Glucose 6-phosphate ketol-isomerase | D-glucose-6-phosphate ⇌ beta-D-Glucose 6-phosphate | cytosol | 5.3.1.9 | BAABZL010000001_1_1672 or BAABZL010000001_1_328 | -
rxn15364_c0: alpha-D-Glucose 6-phosphate ketol-isomerase | 6-O-phosphonato-alpha-D-glucopyranose ⇌ 6-O-phosphonato-beta-D-fructofuranose | cytosol | 5.3.1.9 | BAABZL010000001_1_1672 or BAABZL010000001_1_328 | -

Genes: BAABZL010000001_1_1672, BAABZL010000001_1_328